# De Novo Triacylglycerol Biosynthesis TG(18:1(11Z)/18:1(11Z)/22:4(7Z,10Z,13Z,16Z)) (SMP0074866, PW075882)

Organism: Bos taurus
Category: Metabolic

## Description
A triglyceride (TG, triacylglycerol, TAG, or triacylglyceride) is an ester derived from glycerol and three fatty acids. Triglycerides are the main constituents of body fat in humans and other animals, as well as vegetable fat. They are also present in the blood to enable the bidirectional transference of adipose fat and blood glucose from the liver, and are a major component of human skin oils (Wikipedia). De novo biosynthesis of triglycerides is also known as the phosphatidic acid pathway, and it is mainly associated with the liver and adipose tissue. All membrane-localized enzymes are coloured dark green in the image. First, dihydroxyacetone phosphate (or glycerone phosphate) from glycolysis is used by the cytosolic enzyme glycerol-3-phosphate dehydrogenase [NAD(+)] to synthesize sn-glycerol 3-phosphate. Second, the mitochondrial outer membrane enzyme glycerol-3-phosphate acyltransferase esterifies an acyl-group to the sn-1 position of sn-glycerol 3-phosphate to form 1-acyl-sn-glycerol 3-phosphate (lysophosphatidic acid or LPA). The next three steps are localized to the endoplasmic reticulum membrane. The enzyme 1-acyl-sn-glycerol-3-phosphate acyltransferase converts LPA into phosphatidic acid (1,2-diacyl-sn-glycerol 3-phosphate) by esterifying an acyl-group to the sn-2 position of the glycerol backbone. Next, magnesium-dependent phosphatidate phosphatase catalyzes the conversion of phosphatidic acid into diacylglycerol. Last, the enzyme diacylglycerol O-acyltransferase synthesizes triacylglycerol from diacylglycerol and a fatty acyl-CoA.

## Proteins
Glycerol-3-phosphate dehydrogenase [NAD(+)], cytoplasmic (GPD1, Q5EA88); Dihydroxyacetone phosphate acyltransferase (GNPAT, A4IF87); Lipin 1 (LPIN1, E1BPE8); Diacylglycerol O-acyltransferase 1 (DGAT1, Q8MK44); 1-acyl-sn-glycerol-3-phosphate acyltransferase alpha (AGPAT1, Q95JH2)

## Metabolites
Adrenoyl-CoA; Coenzyme A; DG(18:1(11Z)/18:1(11Z)/0:0); Dihydroxyacetone phosphate; Glycerol 3-phosphate; Hydrogen Ion; LPA(18:1(11Z)/0:0); NAD; NADH; PA(18:1(11Z)/18:1(11Z)); Phosphate; TG(18:1(11Z)/18:1(11Z)/22:4(7Z,10Z,13Z,16Z)); Water; cis-Vaccenoyl-CoA

## Steps
1. NADH + Dihydroxyacetone phosphate + Hydrogen Ion => NAD + Glycerol 3-phosphate; enzyme: Glycerol-3-phosphate dehydrogenase [NAD(+)], cytoplasmic (GPD1)
2. Glycerol 3-phosphate + cis-Vaccenoyl-CoA => Coenzyme A + LPA(18:1(11Z)/0:0); enzyme: Dihydroxyacetone phosphate acyltransferase (GNPAT)
3. Transport: LPA(18:1(11Z)/0:0) [Mitochondrial Outer Membrane] => LPA(18:1(11Z)/0:0) [Endoplasmic Reticulum Membrane]
4. LPA(18:1(11Z)/0:0) + cis-Vaccenoyl-CoA => Coenzyme A + PA(18:1(11Z)/18:1(11Z)); enzyme: 1-acyl-sn-glycerol-3-phosphate acyltransferase alpha (AGPAT1)
5. Water + PA(18:1(11Z)/18:1(11Z)) => Phosphate + DG(18:1(11Z)/18:1(11Z)/0:0); enzyme: Lipin 1 (LPIN1)
6. Adrenoyl-CoA + DG(18:1(11Z)/18:1(11Z)/0:0) => Coenzyme A + TG(18:1(11Z)/18:1(11Z)/22:4(7Z,10Z,13Z,16Z)); enzyme: Diacylglycerol O-acyltransferase 1 (DGAT1)

## Linked pathways
Glycolysis via Dihydroxyacetone phosphate